Inorganic Ion Transport and Metabolism in Lactobacillus pobuzihii E100301 KCTC 13174
Subsystem of EMBL GEMs Lactobacillus pobuzihii E100301 KCTC 13174, a genome-scale metabolic model of Lactobacillus pobuzihii E100301 KCTC 13174. It holds 21 reactions and 9 genes.
The model file names no subsystems; reactions are grouped by the subsystem or pathway that their identifiers have in BiGG, VMH, KEGG or MetaCyc, so a group may be only a fragment of its pathway.

1. Chloride transport out via proton antiport (2:1) (periplasm) (CLt3_2pp)
   H+ [cytosol] + 2 Chloride [periplasm] → 2 Chloride [cytosol] + H+ [periplasm]
   Genes: WP_017867966.1

2. Mercury (Hg+2) ABC transporter (periplasm) (HG2abcpp)
   ATP [cytosol] + H2O [cytosol] + Hg2+ [cytosol] → ADP [cytosol] + H+ [cytosol] + Phosphate [cytosol] + Hg2+ [periplasm]
   Genes: WP_017867535.1

3. Magnesium (Mg+2) ABC transporter (ubtake, periplasm) (MG2uabcpp), EC 3.6.3.2
   ATP [cytosol] + H2O [cytosol] + Magnesium [periplasm] → ADP [cytosol] + H+ [cytosol] + Magnesium [cytosol] + Phosphate [cytosol]
   Genes: WP_017867524.1 or WP_017868838.1 or WP_017868900.1

4. Ammonia reversible transport (periplasm) (NH4tpp)
   Ammonium [periplasm] ⇌ Ammonium [cytosol]
   Genes: WP_017867359.1 (can also be spontaneous)

5. Phosphate reversible transport via symport (periplasm) (PIt2rpp)
   H+ [periplasm] + Phosphate [periplasm] ⇌ H+ [cytosol] + Phosphate [cytosol]

6. Cadmium (Cd+2) ABC transporter (periplasm) (CD2abcpp), EC 3.6.3.46
   ATP [cytosol] + Cadmium [cytosol] + H2O [cytosol] → ADP [cytosol] + H+ [cytosol] + Phosphate [cytosol] + Cadmium [periplasm]
   Genes: WP_017867535.1

7. Cadmium (+2) transport in via permease (no H+) (CD2tpp)
   Cadmium [periplasm] → Cadmium [cytosol]
   Genes: WP_017867942.1

8. Cadmium (Cd+2) transport out via proton antiport (periplasm) (CD2t3pp)
   Cadmium [cytosol] + H+ [periplasm] → H+ [cytosol] + Cadmium [periplasm]
   Genes: WP_017867865.1

9. Cobalt (Co+2) ABC transporter (periplasm) (COBALT2abcpp)
   ATP [cytosol] + Co2+ [cytosol] + H2O [cytosol] → ADP [cytosol] + H+ [cytosol] + Phosphate [cytosol] + Co2+ [periplasm]
   Genes: WP_017867535.1

10. Cobalt transport in via permease (no H+) (COBALT2tpp)
   Co2+ [periplasm] → Co2+ [cytosol]
   Genes: WP_017867942.1

11. Cobalt (Co+2) transport out via proton antiport (periplasm) (COBALT2t3pp)
   Co2+ [cytosol] + H+ [periplasm] → H+ [cytosol] + Co2+ [periplasm]
   Genes: WP_017867865.1

12. Copper (Cu+2) ABC transporter (periplasm) (CU2abcpp), EC 3.6.3.4
   ATP [cytosol] + Cu2+ [cytosol] + H2O [cytosol] → ADP [cytosol] + H+ [cytosol] + Phosphate [cytosol] + Cu2+ [periplasm]
   Genes: WP_017867526.1 or WP_017867535.1

13. Copper transport in via permease (no H+) (CU2tpp)
   Cu2+ [periplasm] → Cu2+ [cytosol]
   Genes: WP_017867942.1

14. Manganese (Mn+2) transport out via proton antiport (periplasm) (MN2t3pp)
   Mn2+ [cytosol] + H+ [periplasm] → H+ [cytosol] + Mn2+ [periplasm]
   Genes: WP_017867865.1

15. Manganese transport in via permease (no H+) (MN2tpp)
   Mn2+ [periplasm] → Mn2+ [cytosol]
   Genes: WP_017867942.1

16. Nickle (Ni+2) ABC transporter (periplasm) (NI2abcpp), EC 3.6.3.24
   ATP [cytosol] + H2O [cytosol] + Nickel [cytosol] → ADP [cytosol] + H+ [cytosol] + Phosphate [cytosol] + Nickel [periplasm]
   Genes: WP_017867535.1

17. Nickel transport via ABC system (uptake, periplasm) (NI2uabcpp), EC 3.6.3.24
   ATP [cytosol] + H2O [cytosol] + Nickel [periplasm] → ADP [cytosol] + H+ [cytosol] + Nickel [cytosol] + Phosphate [cytosol]
   Genes: WP_017867524.1

18. Nickle (Ni+2) transport out via proton antiport (periplasm) (NI2t3pp)
   Nickel [cytosol] + H+ [periplasm] → H+ [cytosol] + Nickel [periplasm]
   Genes: WP_017867865.1

19. Zinc (Zn+2) ABC transporter, efflux (periplasm) (ZN2abcpp), EC 3.6.3.5
   ATP [cytosol] + H2O [cytosol] + Zinc [cytosol] → ADP [cytosol] + H+ [cytosol] + Phosphate [cytosol] + Zinc [periplasm]
   Genes: WP_017867535.1

20. Zinc transport in via permease (no H+) (ZN2tpp)
   Zinc [periplasm] → Zinc [cytosol]
   Genes: WP_017867942.1

21. Zinc (Zn+2) transport out via proton antiport (periplasm) (ZN2t3pp)
   Zinc [cytosol] + H+ [periplasm] → H+ [cytosol] + Zinc [periplasm]
   Genes: WP_017867865.1